Escherichia coli str. K-12 substr. MG1655 (HanhanXioyoge/ECOMAP): genome-scale metabolic model of Escherichia coli str. K-12 substr. MG1655
File iML1515_consider_subunit_sMOMENT.xml in the GitHub repository HanhanXioyoge/ECOMAP.
This is a metabolism model of Escherichia coli str. K-12 substr. MG1655 in SBML format.
Redistribution and use of any part of this model from BiGG Models knowledge-base, with or without modification, are permitted provided that the following conditions are met: Redistributions of this SBML file must retain the above copyright notice, this list of conditions and the following disclaimer. Redistributions in a different form must reproduce the above copyright notice, this list of conditions and the following disclaimer in the documentation and/or other materials provided with the distribution. This model is distributed in the hope that it will be useful, but WITHOUT ANY WARRANTY; without even the implied warranty of MERCHANTABILITY or FITNESS FOR A PARTICULAR PURPOSE.
Redistributions of this SBML file must retain the above copyright notice, this list of conditions and the following disclaimer.
Redistributions in a different form must reproduce the above copyright notice, this list of conditions and the following disclaimer in the documentation and/or other materials provided with the distribution.
For specific licensing terms about this particular model and regulations of commercial use, see this model in BiGG Models knowledge-base.

The model has 3336 reactions, 1878 metabolites and 1514 genes. Metabolites by compartment: cytosol 1071, periplasm 465, extracellular space 341, autoPACMEN 1.

Subsystems (reactions, genes):
- Reactions with no subsystem: 1246, 275
- Exchange and demand reactions: 338, 0
- Transport, Inner Membrane: 299, 264
- Glycerophospholipid Metabolism: 239, 22
- Cofactor and Prosthetic Group Biosynthesis: 202, 167
- Alternate Carbon Metabolism: 177, 175
- Cell Envelope Biosynthesis: 123, 50
- Nucleotide Salvage Pathway: 120, 87
- Inorganic Ion Transport and Metabolism: 111, 83
- Lipopolysaccharide Biosynthesis / Recycling: 70, 56
- Oxidative Phosphorylation: 47, 92
- Transport, Outer Membrane: 37, 20
- Murein Recycling: 37, 39
- Arginine and Proline Metabolism: 34, 35
- Unassigned: 24, 34
- Tyrosine, Tryptophan, and Phenylalanine Metabolism: 20, 19
- Purine and Pyrimidine Biosynthesis: 19, 17
- Methionine Metabolism: 18, 19
- Nitrogen Metabolism: 16, 18
- Glycolysis/Gluconeogenesis: 15, 25
- Murein Biosynthesis: 15, 19
- Cysteine Metabolism: 13, 26
- Glycine and Serine Metabolism: 12, 17
- Threonine and Lysine Metabolism: 12, 13
- Valine, Leucine, and Isoleucine Metabolism: 9, 12
- Methylglyoxal Metabolism: 9, 10
- Citric Acid Cycle: 8, 13
- Anaplerotic Reactions: 8, 10
- Histidine Metabolism: 8, 7
- Folate Metabolism: 7, 9
- Membrane Lipid Metabolism: 7, 11
- Alanine and Aspartate Metabolism: 6, 7
- Metabolite Repair: 6, 2
- Pentose Phosphate Pathway: 5, 5
- Glyoxylate Metabolism: 5, 4
- Glutamate Metabolism: 5, 8
- Pyruvate Metabolism: 4, 25
- Transport, Outer Membrane Porin: 3, 5
- Biomass and maintenance functions: 2, 2
- tRNA Charging: 1, 1

Biomass reaction E. coli biomass objective function (iML1515) - core - with 75.37 GAM estimate: 0.000223 10-Formyltetrahydrofolate [cytosol] + 2.6e-05 [2Fe-2S] iron-sulfur cluster [cytosol] + 0.000223 2-Octaprenyl-6-hydroxyphenol [cytosol] + 0.00026 [4Fe-4S] iron-sulfur cluster [cytosol] + 0.513689 L-Alanine [cytosol] + 0.000223 S-Adenosyl-L-methionine [cytosol] + 0.295792 L-Arginine [cytosol] + 0.241055 L-Asparagine [cytosol] + 0.241055 L-Aspartate [cytosol] + 75.5522 ATP [cytosol] + 2e-06 Biotin [cytosol] + 0.005205 Calcium [cytosol] + 0.005205 Chloride [cytosol] + 0.000576 Coenzyme A [cytosol] + 2.5e-05 Co2+ [cytosol] + 0.133508 CTP [cytosol] + 0.000709 Copper [cytosol] + 0.09158 L-Cysteine [cytosol] + 0.026166 DATP [cytosol] + 0.027017 DCTP [cytosol] + 0.027017 DGTP [cytosol] + 0.026166 DTTP [cytosol] + 0.000223 Flavin adenine dinucleotide oxidized [cytosol] + 0.006715 Fe2+ [cytosol] + 0.007808 Iron (Fe3+) [cytosol] + 0.26316 L-Glutamine [cytosol] + 0.26316 L-Glutamate [cytosol] + 0.612638 Glycine [cytosol] + 0.215096 GTP [cytosol] + 70.0288 H2O [cytosol] + 0.094738 L-Histidine [cytosol] + 0.290529 L-Isoleucine [cytosol] + 0.195193 Potassium [cytosol] + 0.019456 KDO(2)-lipid IV(A) [extracellular space] + 0.450531 L-Leucine [cytosol] + 0.343161 L-Lysine [cytosol] + 0.153686 L-Methionine [cytosol] + 0.008675 Magnesium [cytosol] + 0.000223 5,10-Methylenetetrahydrofolate [cytosol] + 0.000691 Manganese [cytosol] + 7e-06 Molybdate [cytosol] + 0.013894 Two disacharide linked murein units, pentapeptide crosslinked tetrapeptide (A2pm->D-ala) (middle of chain) [periplasm] + 0.001831 Nicotinamide adenine dinucleotide [cytosol] + 0.000447 Nicotinamide adenine dinucleotide phosphate [cytosol] + 0.013013 Ammonium [cytosol] + 0.000323 Nickel [cytosol] + 0.063814 Phosphatidylethanolamine (dihexadecanoyl, n-C16:0) [periplasm] + 0.075214 Phosphatidylethanolamine (dihexadec-9enoyl, n-C16:1) [periplasm] + 0.185265 L-Phenylalanine [cytosol] + 0.000223 Protoheme [cytosol] + 0.221055 L-Proline [cytosol] + 0.000223 Pyridoxal 5'-phosphate [cytosol] + 0.000223 Riboflavin [cytosol] + 0.215792 L-Serine [cytosol] + 0.000223 Siroheme [cytosol] + 0.004338 Sulfate [cytosol] + 9.8e-05 Succinyl-CoA [cytosol] + 0.000223 5,6,7,8-Tetrahydrofolate [cytosol] + 0.000223 Thiamine diphosphate [cytosol] + 0.253687 L-Threonine [cytosol] + 0.056843 L-Tryptophan [cytosol] + 0.137896 L-Tyrosine [cytosol] + 5.5e-05 Undecaprenyl diphosphate [cytosol] + 0.144104 UTP [cytosol] + 0.423162 L-Valine [cytosol] + 0.000341 Zinc [cytosol] => 75.3772 ADP [cytosol] + 75.3772 H+ [cytosol] + 75.3732 Phosphate [cytosol] + 0.773903 Diphosphate [cytosol]

Biomass reaction E. coli biomass objective function (iML1515) - WT - with 75.37 GAM estimate: 0.000223 10-Formyltetrahydrofolate [cytosol] + 0.000223 2-Demethylmenaquinol 8 [cytosol] + 2.5e-05 [2Fe-2S] iron-sulfur cluster [cytosol] + 0.000248 [4Fe-4S] iron-sulfur cluster [cytosol] + 0.000223 5-Methyltetrahydrofolate [cytosol] + 0.000279 Acetyl-CoA [cytosol] + 0.000223 Adenosylcobalamin [cytosol] + 0.499149 L-Alanine [cytosol] + 0.000223 S-Adenosyl-L-methionine [cytosol] + 0.28742 L-Arginine [cytosol] + 0.234232 L-Asparagine [cytosol] + 0.234232 L-Aspartate [cytosol] + 75.5522 ATP [cytosol] + 2e-06 Biotin [cytosol] + 0.004952 Calcium [cytosol] + 0.000223 Chorismate [cytosol] + 0.004952 Chloride [cytosol] + 0.002944 Cardiolipin (tetrahexadecanoyl, n-C16:0) [periplasm] + 0.00229 Cardiolipin (tetrahexadec-9-enoyl, n-C16:1) [periplasm] + 0.00118 Cardiolipin (tetraoctadec-11-enoyl, n-C18:1) [periplasm] + 0.000168 Coenzyme A [cytosol] + 2.4e-05 Co2+ [cytosol] + 0.008151 Core oligosaccharide lipid A [extracellular space] + 0.129799 CTP [cytosol] + 0.000674 Copper [cytosol] + 0.088988 L-Cysteine [cytosol] + 0.024805 DATP [cytosol] + 0.025612 DCTP [cytosol] + 0.025612 DGTP [cytosol] + 0.024805 DTTP [cytosol] + 0.000223 Enterochelin [cytosol] + 0.000223 Flavin adenine dinucleotide oxidized [cytosol] + 0.006388 Fe2+ [cytosol] + 0.007428 Iron (Fe3+) [cytosol] + 0.255712 L-Glutamine [cytosol] + 0.255712 L-Glutamate [cytosol] + 0.595297 Glycine [cytosol] + 0.154187 Glycogen [cytosol] + 0.000223 Reduced glutathione [cytosol] + 0.209121 GTP [cytosol] + 70.0288 H2O [cytosol] + 0.000223 Heme O [cytosol] + 0.092056 L-Histidine [cytosol] + 0.282306 L-Isoleucine [cytosol] + 0.18569 Potassium [cytosol] + 0.437778 L-Leucine [cytosol] + 3e-06 Lipoate (protein bound) [cytosol] + 0.333448 L-Lysine [cytosol] + 3.1e-05 Malonyl CoA [cytosol] + 0.149336 L-Methionine [cytosol] + 0.008253 Magnesium [cytosol] + 0.000223 5,10-Methylenetetrahydrofolate [cytosol] + 0.000658 Manganese [cytosol] + 7e-06 Molybdate [cytosol] + 7e-06 Molybdopterin cytosine dinucleotide [cytosol] + 7e-06 Molybdopterin guanine dinucleotide [cytosol] + 0.000223 Menaquinol 8 [cytosol] + 0.001345 Two linked disacharide tripeptide murein units (uncrosslinked, middle of chain) [periplasm] + 0.000605 Two disacharide linked murein units, tripeptide crosslinked tetrapeptide (A2pm->D-ala) (middle of chain) [periplasm] + 0.005381 Two linked disacharide tetrapeptide murein units (uncrosslinked, middle of chain) [periplasm] + 0.005448 Two disacharide linked murein units, tetrapeptide corsslinked tetrapeptide (A2pm->D-ala) (middle of chain) [periplasm] + 0.000673 Three disacharide linked murein units (tetrapeptide crosslinked tetrapeptide (A2pm->D-ala) & tetrapeptide corsslinked tetrapeptide (A2pm->D-ala)) (middle of chain) [periplasm] + 0.001787 Nicotinamide adenine dinucleotide [cytosol] + 4.5e-05 Nicotinamide adenine dinucleotide - reduced [cytosol] + 0.000112 Nicotinamide adenine dinucleotide phosphate [cytosol] + 0.000335 Nicotinamide adenine dinucleotide phosphate - reduced [cytosol] + 0.012379 Ammonium [cytosol] + 0.000307 Nickel [cytosol] + 0.044164 Phosphatidylethanolamine (dihexadecanoyl, n-C16:0) [periplasm] + 0.03435 Phosphatidylethanolamine (dihexadec-9enoyl, n-C16:1) [periplasm] + 0.017704 Phosphatidylethanolamine (dioctadec-11-enoyl, n-C18:1) [periplasm] + 0.010599 Phosphatidylglycerol (dihexadecanoyl, n-C16:0) [periplasm] + 0.008244 Phosphatidylglycerol (dihexadec-9-enoyl, n-C16:1) [periplasm] + 0.004249 Phosphatidylglycerol (dioctadec-11-enoyl, n-C18:1) [periplasm] + 0.180021 L-Phenylalanine [cytosol] + 0.000223 Protoheme [cytosol] + 0.214798 L-Proline [cytosol] + 0.03327 Putrescine [cytosol] + 0.000223 Pyridoxal 5'-phosphate [cytosol] + 0.000223 Ubiquinol-8 [cytosol] + 0.000223 Riboflavin [cytosol] + 0.209684 L-Serine [cytosol] + 0.000223 Siroheme [cytosol] + 0.004126 Sulfate [cytosol] + 0.006744 Spermidine [cytosol] + 9.8e-05 Succinyl-CoA [cytosol] + 0.000223 5,6,7,8-Tetrahydrofolate [cytosol] + 0.000223 Thiamine diphosphate [cytosol] + 0.246506 L-Threonine [cytosol] + 0.055234 L-Tryptophan [cytosol] + 0.133993 L-Tyrosine [cytosol] + 5.5e-05 Undecaprenyl diphosphate [cytosol] + 0.140101 UTP [cytosol] + 0.411184 L-Valine [cytosol] + 0.000324 Zinc [cytosol] => 75.3772 ADP [cytosol] + 75.3772 H+ [cytosol] + 75.3732 Phosphate [cytosol] + 0.749831 Diphosphate [cytosol]